Anaplerotic Reactions in an organism or community that the file does not name
Subsystem of SRR9275470.asm1 (Gibbons-Lab/2021_microbiome_course_data), a genome-scale metabolic model of an organism or community that the file does not name. It holds 4 reactions and 5 genes.
The model file names no subsystems; reactions are grouped by the subsystem or pathway that their identifiers have in BiGG, VMH, KEGG or MetaCyc, so a group may be only a fragment of its pathway.

reaction | equation | compartment | EC | gene rule | PMID
ME2: Malic enzyme (NADP) | L-Malate + NADP+ → CO2 + NADPH + Pyruvate | cytosol | 1.1.1.40 | k141_20_13 | -
PPA: Inorganic diphosphatase | H2O + Diphosphate → H+ + 2 Phosphate | cytosol | 3.6.1.1 | k141_42_43 or k141_76_110 or k141_86_40 | -
PPA2: Inorganic triphosphatase | H2O + Inorganic triphosphate → H+ + Phosphate + Diphosphate | cytosol | 3.6.1.25 | k141_42_43 or k141_86_40 | -
PPC: Phosphoenolpyruvate carboxylase | CO2 + H2O + Phosphoenolpyruvate → H+ + Oxaloacetate + Phosphate | cytosol | 4.1.1.31 | k141_114_51 | -